1496.5450.PATRIC.KEGGprot.bhi (csbl/cdifficile_diet_interactions): Folate biosynthesis
Organism: an organism or community that the file does not name
12 reactions and 19 genes.
The model file names no subsystems; reactions are grouped by the subsystem or pathway that their identifiers have in BiGG, VMH, KEGG or MetaCyc, so a group may be only a fragment of its pathway.
Gene identifiers with a prefix, such as cdf:CD630_14450, appear to be sequence matches in KEGG and can belong to other species.

1. Aminodeoxychorismate Synthase, EC 2.6.1.85
   Chorismate + L-Glutamine <=> ADC + L-Glutamate  (cytosol)
   Genes: cdf:CD630_14450 or cdc:CD196_1318

2. 7,8-dihydrofolate synthetase, EC 6.3.2.12, 6.3.2.17
   ATP + L-Glutamate + Dihydropteroate => ADP + Phosphate + H+ + Dihydrofolate  (cytosol)
   Genes: erm:EYR00_09860 or cdf:CD630_32530

3. Aminodeoxychorismate Lyase, EC 4.1.3.38
   ADC => Pyruvate + H+ + ABEE  (cytosol)
   Genes: cst:CLOST_1762 or cdf:CD630_14470

4. (2-amino-4-hydroxy-7,8-dihydropteridin-6-yl)methyl-diphosphate:4-aminobenzoate 2-amino-4-hydroxydihydropteridine-6-methenyltransferase, EC 2.5.1.15
   ABEE + 2-Amino-4-hydroxy-6-hydroxymethyl-7-8-dihydropteridinediphosphate => Dihydropteroate + PPi  (cytosol)
   Genes: pdc:CDIF630_01614

5. Gtp 8,9-Hydrolase, EC 3.5.4.16
   H2O + GTP => Formamidopyrimidine nucleoside triphosphate + H+  (cytosol)
   Genes: cdf:CD630_14490 or ccoc:CCON33237_0885 or fva:FV113G1_34140

6. Formamidopyrimidine Nucleoside Triphosphate Amidohydrolase, EC 3.5.4.16
   H2O + Formamidopyrimidine nucleoside triphosphate <=> 2,5-Diaminopyrimidine nucleoside triphosphate + Formate + H+  (cytosol)
   Genes: cdf:CD630_14490 or ccoc:CCON33237_0885 or fva:FV113G1_34140

7. 2,5-Diaminopyrimidine Nucleoside Triphosphate Mutase, EC 3.5.4.16
   2,5-Diaminopyrimidine nucleoside triphosphate <=> 2,5-Diamino-6-(5'-triphosphoryl-3',4'-trihydroxy-2'-oxopentyl)- amino-4-oxopyrimidine  (cytosol)
   Genes: cdf:CD630_14490 or ccoc:CCON33237_0885 or fva:FV113G1_34140

8. 2-Amino-4-Hydroxy-6-(Erythro-1,2,3-Trihydroxypropyl) Dihydropteridine Triphosphate Hydrolase, EC 3.5.4.16
   2,5-Diamino-6-(5'-triphosphoryl-3',4'-trihydroxy-2'-oxopentyl)- amino-4-oxopyrimidine => 7,8-Dihydroneopterin 3'-triphosphate + H2O  (cytosol)
   Genes: cdf:CD630_14490 or ccoc:CCON33237_0885 or fva:FV113G1_34140

9. 2-Amino-4-Hydroxy-6-(Erythro-1,2,3-Trihydroxypropyl) Dihydropteridine Triphosphate Phosphohydrolase (Alkaline Optimum), EC 3.1.3.1
   3 H2O + 7,8-Dihydroneopterin 3'-triphosphate => Dihydroneopterin + 3 Phosphate + 2 H+  (cytosol)
   Genes: llm:llmg_1854 or pmo:Pmob_1448

10. Dihydroneopterin Aldolase, EC 4.1.2.25
   Dihydroneopterin <=> Glycolaldehyde + 6-hydroxymethyl dihydropterin  (cytosol)
   Genes: cdc:CD196_1323

11. 2-amino-4-hydroxy-6-hydroxymethyldihydropteridine diphosphokinase, EC 2.7.6.3
   6-hydroxymethyl dihydropterin + ATP <=> 2-Amino-4-hydroxy-6-hydroxymethyl-7-8-dihydropteridinediphosphate + AMP + 2 H+  (cytosol)
   Genes: cdf:CD630_14520

12. Molybdenum Cofactor Biosynthesis Protein 1, EC 4.1.99.18
   H2O + GTP => 8-amino-2,12,12-trihydroxy-4,4a,5a,6,9,10,11,11a,12,12a-decahydro-[1,3,2]dioxaphosphinino[4',5':5,6]pyrano[3,2-g]pteridine 2-oxide + PPi + H+  (cytosol)
   Genes: tphg:FUT81_11845 or mev:Metev_1605 or tba:TERMP_00930 or csep:CP523_15675 or cdf:CD630_17130